Biosynthesis of nucleotide sugars - Rickettsia bellii RML369-C
KEGG pathway rbe01250
Organism: Rickettsia bellii RML369-C (Prokaryotes > Bacteria > Alphaproteobacteria > Rickettsia)
Projected from a reference pathway through KEGG orthologs, so not all of it need apply to this organism.
Class: Pathway map

CMP-KDO biosynthesis, ribulose-5P => CMP-KDO (module M00063, partly present)
(1) D-Ribulose 5-phosphate => D-Arabinose 5-phosphate. D-Arabinose 5-phosphate <=> D-Ribulose 5-phosphate (R01530, EC 5.3.1.13). Catalysed by arabinose-5-phosphate isomerase: kpsF (RBE_0774).
(2) D-Arabinose 5-phosphate => 3-Deoxy-D-manno-octulosonate 8-phosphate. 3-Deoxy-D-manno-octulosonate 8-phosphate + Orthophosphate <=> Phosphoenolpyruvate + D-Arabinose 5-phosphate + H2O (R03254, EC 2.5.1.55). Catalysed by 2-dehydro-3-deoxyphosphooctonate aldolase (KDO 8-P synthase): kdsA (RBE_1345).
(3) 3-Deoxy-D-manno-octulosonate 8-phosphate => 3-Deoxy-D-manno-octulosonate. Reaction R03350. No gene is listed for this step.
(4) 3-Deoxy-D-manno-octulosonate => CMP-3-deoxy-D-manno-octulosonate. CTP + 3-Deoxy-D-manno-octulosonate <=> Diphosphate + CMP-3-deoxy-D-manno-octulosonate (R03351, EC 2.7.7.38). Catalysed by 3-deoxy-manno-octulosonate cytidylyltransferase (CMP-KDO synthetase): kdsB (RBE_0988).

GDP-Man biosynthesis, Man => GDP-Man (module M01015, partly present)
(1) D-Mannose => D-Mannose 6-phosphate. Reaction R01326. No gene is listed for this step.
(2) D-Mannose 6-phosphate <=> D-Mannose 1-phosphate (R01818, EC 5.4.2.8). Catalysed by phosphomannomutase: exoC (RBE_0778).
(3) D-Mannose 1-phosphate => GDP-mannose. GTP + D-Mannose 1-phosphate <=> Diphosphate + GDP-mannose (R00885, EC 2.7.7.13). Catalysed by mannose-1-phosphate guanylyltransferase: RBE_0245, RBE_0246.

Further reactions
* N-Acetyl-alpha-D-glucosamine 1-phosphate => UDP-N-acetyl-alpha-D-glucosamine. UTP + N-Acetyl-alpha-D-glucosamine 1-phosphate <=> Diphosphate + UDP-N-acetyl-alpha-D-glucosamine (R00416, EC 2.7.7.23). Catalysed by UDP-N-acetylglucosamine pyrophosphorylase: glmU (RBE_0567).
* UDP-N-acetyl-alpha-D-glucosamine => UDP-N-acetyl-3-(1-carboxyvinyl)-D-glucosamine. Phosphoenolpyruvate + UDP-N-acetyl-alpha-D-glucosamine <=> UDP-N-acetyl-3-(1-carboxyvinyl)-D-glucosamine + Orthophosphate (R00660, EC 2.5.1.7). Catalysed by UDP-N-acetylglucosamine 1-carboxyvinyltransferase: murA (RBE_0994).
* UDP-N-acetyl-3-(1-carboxyvinyl)-D-glucosamine => UDP-N-acetylmuramate. UDP-N-acetylmuramate + NAD+ <=> UDP-N-acetyl-3-(1-carboxyvinyl)-D-glucosamine + NADH + H+ (R03191, EC 1.3.1.98). Catalysed by UDP-N-acetylmuramate dehydrogenase: murB (RBE_0962).
* UDP-N-acetyl-3-(1-carboxyvinyl)-D-glucosamine => UDP-N-acetylmuramate. UDP-N-acetylmuramate + NADP+ <=> UDP-N-acetyl-3-(1-carboxyvinyl)-D-glucosamine + NADPH + H+ (R03192, EC 1.3.1.98). Catalysed by UDP-N-acetylmuramate dehydrogenase: murB.
* dTDP-4-dehydro-beta-L-rhamnose => dTDP-L-rhamnose. dTDP-L-rhamnose + NADP+ <=> dTDP-4-dehydro-beta-L-rhamnose + NADPH + H+ (R02777, EC 1.1.1.133). Catalysed by dTDP-4-dehydrorhamnose reductase: RBE_0710.
* UDP-2-acetamido-2,6-dideoxy-beta-L-talose <=> UDP-N-acetyl-beta-L-fucosamine (R10676, EC 5.1.3.28). Catalysed by UDP-N-acetyl-L-fucosamine synthase: rffE (RBE_0708).
* UDP-glucose => UDP-glucuronate. UDP-glucose + H2O + 2 NAD+ <=> UDP-glucuronate + 2 NADH + 2 H+ (R00286, EC 1.1.1.22). Catalysed by UDPglucose 6-dehydrogenase: udg (RBE_0075).
* UDP-N-acetyl-alpha-D-glucosamine <=> UDP-N-acetyl-D-mannosamine (R00420, EC 5.1.3.14). Catalysed by UDP-N-acetylglucosamine 2-epimerase (non-hydrolysing): rffE.
* UDP-glucose <=> UDP-alpha-D-galactose (R00291, EC 5.1.3.2). Catalysed by UDP-glucose 4-epimerase: capD (RBE_0709).
